# Methylglyoxal Degradation III (SMP0666887)

Organism: Pseudomonas aeruginosa
Category: Metabolite Pathway / Metabolic
Propagated by homology from SMP0002091

## Description
Methylglyoxal, also known as pyruvaldehyde, is a cytotoxic compound derived from pyruvic acid. In E. coli, there are at least eight pathways that are responsible for the detoxification of methylglyoxal. The first reaction in this pathway is the reversible reduction of pyruvaldehyde to hydroxyacetone, along with the cofactor NADPH, catalyzed by an uncharacterized protein encoded by the yghZ gene, now known to be L-glyceraldehyde 3-phosphate reductase. Following this, hydroxyacetone is oxidized into (S)-propane-1,2-diol by the glycerol dehydrogenase enzyme, using NAD as a cofactor. Finally, (S)-propane-1,2-diol is transported into the periplasmic space.